# Base excision repair - Pseudomonas sp. KUIN-1
KEGG pathway psku03410
Organism: Pseudomonas sp. KUIN-1 (Prokaryotes > Bacteria > other Gammaproteobacteria > Pseudomonas)
Derived from the reference map by orthology, which does not show that the pathway is active here.
Class: Genetic Information Processing > Replication and repair

Base excision repair (BER) is the predominant DNA damage repair pathway for the processing of small base lesions, derived from oxidation and alkylation damages. BER is normally defined as DNA repair initiated by lesion-specific DNA glycosylases and completed by either of the two sub-pathways: short-patch BER where only one nucleotide is replaced and long-patch BER where 2-13 nucleotides are replaced. Each sub-pathway of BER relies on the formation of protein complexes that assemble at the site of the DNA lesion and facilitate repair in a coordinated fashion. This process of complex formation appears to provide an increase in specificity and efficiency to the BER pathway, thereby facilitating the maintenance of genome integrity by preventing the accumulation of highly toxic repair intermediates.

## Genes
* nth (KUIN1_38530): endonuclease III [K10773; EC 3.2.2.-, 4.2.99.18]
* ung (KUIN1_39470): uracil-DNA glycosylase [K03648; EC 3.2.2.27]
* KUIN1_49470: A/G-specific adenine glycosylase [K03575; EC 3.2.2.31]
* KUIN1_43700: putative 3-methyladenine DNA glycosylase [K03652; EC 3.2.2.21]
* mutM (KUIN1_47650): formamidopyrimidine-DNA glycosylase [K10563; EC 3.2.2.23, 4.2.99.18]
* KUIN1_33270: DNA-3-methyladenine glycosylase II [K01247; EC 3.2.2.21]
* KUIN1_00130: DNA-3-methyladenine glycosylase I [K01246; EC 3.2.2.20]
* KUIN1_24730: exodeoxyribonuclease III [K01142; EC 3.1.11.2]
* KUIN1_02150: exodeoxyribonuclease III [K01142; EC 3.1.11.2]
* KUIN1_02740: DNA polymerase I [K02335; EC 2.7.7.7]
* KUIN1_13810: single-stranded-DNA-specific exonuclease RecJ [K07462; EC 3.1.-.-]
* ligA (KUIN1_18070): DNA ligase [K01972; EC 6.5.1.2]
* ligB (KUIN1_48030): DNA ligase B [K01972; EC 6.5.1.2]
